Streptomyces coelicolor A3(2) SEED model (ModelSEED/ProjectNotebooks): Proline, 4-hydroxyproline uptake and utilization
Organism: Streptomyces coelicolor A3(2)
8 reactions and 7 genes.

reaction | equation | compartment | EC | gene rule | PMID
rxn00183: L-Glutamate 5-semialdehyde:NAD+ oxidoreductase | H2O + NAD + L-Glutamate5-semialdehyde <-> NADH + L-Glutamate + 2 H+ | cytosol | 1.5.1.12 | peg.5472 | -
rxn09188: Proline dehydrogenase | FAD + L-Proline <-> FADH2 + 1-Pyrroline-5-carboxylate | cytosol | 1.5.99.8 | peg.5471 | -
rxn02071: D-Proline:oxygen oxidoreductase (deaminating) | O2 + D-Proline -> H2O2 + 1-Pyrroline-2-carboxylate | cytosol | 1.4.3.3 | peg.6234 or peg.6677 | -
rxn02360: trans-4-Hydroxy-L-proline 2-epimerase | trans-4-Hydroxy-L-proline <-> cis-4-Hydroxy-D-proline | cytosol | 5.1.1.8 | peg.6238 | -
rxn02946: cis-4-Hydroxy-D-proline:oxygen oxidoreductase (deaminating) | O2 + cis-4-Hydroxy-D-proline -> H2O2 + 1-Pyrroline-4-hydroxy-2-carboxylate | cytosol | 1.4.3.3 | peg.6234 or peg.6677 | -
rxn01635: 1-Pyrroline-4-hydroxy-2-carboxylate aminohydrolase (decyclizing) | H2O + H+ + 1-Pyrroline-4-hydroxy-2-carboxylate <-> NH3 + 2,5-Dioxopentanoate | cytosol | 3.5.4.22 | peg.6237 | -
rxn00196: 2,5-dioxopentanoate:NADP+ 5-oxidoreductase | H2O + NADP + 2,5-Dioxopentanoate <-> NADPH + 2-Oxoglutarate + 2 H+ | cytosol | 1.2.1.26 | peg.1838 | -
rxn02359: trans-4-Hydroxy-L-proline:NAD+ oxidoreductase | FAD + trans-4-Hydroxy-L-proline <-> FADH2 + 3-Hydroxy-L-1-pyrroline-5-carboxylate | cytosol | 1.5.1.12 | peg.5471 | -